Pathway: Carbon fixation in photosynthetic organisms - Alteromonas macleodii Black Sea 11
KEGG pathway amk00710
Organism: Alteromonas macleodii Black Sea 11 (Prokaryotes > Bacteria > other Gammaproteobacteria > Alteromonas)
The steps and any description are KEGG's general ones. This genome's genes are matched to them by orthology.
Class: Metabolism > Energy metabolism

## CAM (Crassulacean acid metabolism), dark (module M00168, complete in this genome)
(1) Phosphoenolpyruvate + CO2 => Oxaloacetate. Orthophosphate + Oxaloacetate <=> H2O + Phosphoenolpyruvate + CO2 (R00345, EC 4.1.1.31). Catalysed by phosphoenolpyruvate carboxylase: AMBLS11_15960.
(2) Oxaloacetate => (S)-Malate. (S)-Malate + NAD+ <=> Oxaloacetate + NADH + H+ (R00342, EC 1.1.1.37). Catalysed by malate dehydrogenase: AMBLS11_15970.

## Reductive pentose phosphate cycle (Calvin cycle) (module M00165, partly present)
(1) CO2 + D-Ribulose 1,5-bisphosphate => 3-Phospho-D-glycerate. Reaction R00024. No gene is listed for this step.
(2) 3-Phospho-D-glycerate => 3-Phospho-D-glyceroyl phosphate. ATP + 3-Phospho-D-glycerate <=> ADP + 3-Phospho-D-glyceroyl phosphate (R01512, EC 2.7.2.3). Catalysed by phosphoglycerate kinase: pgk (AMBLS11_03780).
(3) 3-Phospho-D-glyceroyl phosphate => D-Glyceraldehyde 3-phosphate. D-Glyceraldehyde 3-phosphate + Orthophosphate + NAD+ <=> 3-Phospho-D-glyceroyl phosphate + NADH + H+ (R01061, EC 1.2.1.12). Catalysed by glyceraldehyde 3-phosphate dehydrogenase (phosphorylating): AMBLS11_10970, AMBLS11_11005.
(4) D-Glyceraldehyde 3-phosphate <=> Glycerone phosphate (R01015, EC 5.3.1.1). Catalysed by triosephosphate isomerase (TIM): AMBLS11_08550.
(5) D-Glyceraldehyde 3-phosphate + Glycerone phosphate => D-Fructose 1,6-bisphosphate. D-Fructose 1,6-bisphosphate <=> Glycerone phosphate + D-Glyceraldehyde 3-phosphate (R01068, EC 4.1.2.13). Catalysed by fructose-bisphosphate aldolase, class I: AMBLS11_03785.
(6) D-Fructose 1,6-bisphosphate => D-Fructose 6-phosphate. D-Fructose 1,6-bisphosphate + H2O <=> D-Fructose 6-phosphate + Orthophosphate (R00762, EC 3.1.3.11). Catalysed by fructose-1,6-bisphosphatase I: AMBLS11_00835.
(7) D-Fructose 6-phosphate + D-Glyceraldehyde 3-phosphate <=> D-Erythrose 4-phosphate + D-Xylulose 5-phosphate (R01067, EC 2.2.1.1). Catalysed by transketolase: AMBLS11_03770, AMBLS11_18470.
(8) D-Erythrose 4-phosphate + Glycerone phosphate => Sedoheptulose 1,7-bisphosphate. Sedoheptulose 1,7-bisphosphate <=> Glycerone phosphate + D-Erythrose 4-phosphate (R01829, EC 4.1.2.13). Catalysed by fructose-bisphosphate aldolase, class I: AMBLS11_03785.
(9) From the product of step 7: D-Erythrose 4-phosphate + D-Fructose 6-phosphate => Sedoheptulose 7-phosphate + D-Glyceraldehyde 3-phosphate. Sedoheptulose 7-phosphate + D-Glyceraldehyde 3-phosphate <=> D-Erythrose 4-phosphate + D-Fructose 6-phosphate (R08575, EC 2.2.1.2). Catalysed by transaldolase: AMBLS11_14305, AMBLS11_18485.
(10) From the product of step 8: Sedoheptulose 1,7-bisphosphate => Sedoheptulose 7-phosphate. Reaction R01845. No gene is listed for this step.
(11) Sedoheptulose 7-phosphate + D-Glyceraldehyde 3-phosphate <=> D-Ribose 5-phosphate + D-Xylulose 5-phosphate (R01641, EC 2.2.1.1). Catalysed by transketolase: AMBLS11_03770, AMBLS11_18470.
(12) D-Ribose 5-phosphate <=> D-Ribulose 5-phosphate (R01056, EC 5.3.1.6). Catalysed by ribose 5-phosphate isomerase A: AMBLS11_13870.
(13) From the product of step 11: D-Xylulose 5-phosphate => D-Ribulose 5-phosphate. D-Ribulose 5-phosphate <=> D-Xylulose 5-phosphate (R01529, EC 5.1.3.1). Catalysed by ribulose-phosphate 3-epimerase: AMBLS11_01975.
(14) D-Ribulose 5-phosphate => D-Ribulose 1,5-bisphosphate. ATP + D-Ribulose 5-phosphate <=> ADP + D-Ribulose 1,5-bisphosphate (R01523, EC 2.7.1.19). Catalysed by phosphoribulokinase: AMBLS11_18180.

## Further reactions
  Oxaloacetate => Phosphoenolpyruvate. ATP + Oxaloacetate <=> ADP + Phosphoenolpyruvate + CO2 (R00341, EC 4.1.1.49). Catalysed by phosphoenolpyruvate carboxykinase (ATP): AMBLS11_18210.
  (S)-Malate <=> Pyruvate + CO2. (S)-Malate + NADP+ <=> Pyruvate + CO2 + NADPH + H+ (R00216, EC 1.1.1.40). Catalysed by malate dehydrogenase (oxaloacetate-decarboxylating)(NADP+): AMBLS11_16715.

## Modules complete in this genome
  CAM (Crassulacean acid metabolism), dark (M00168)
